One subsystem of Path2Models BMID000000141132, a genome-scale metabolic model of Acidithiobacillus ferrivorans SS3: 6 reactions and 16 genes.
The model assigns no subsystems; reactions are grouped by the KEGG pathway of their KEGG reaction, so a group may be only a fragment of its pathway. Arrows are two-way because the pipeline did not curate directions.

1. UDP-N-acetylmuramoyl-L-alanine:D-glutamate ligase(ADP-forming), EC 6.3.2.9
   H(+) + ADP + phosphate + UDP-N-acetylmuramoyl-L-alanyl-D-glutamate(4-) ⇌ UDP-N-acetylmuramoyl-L-alaninate(3-) + ATP + D-glutamate  (intracellular)
   Genes: Acife_2817 or MetaCyc_GH39_2868_MONOMER

2. glutamate racemase, EC 5.1.1.3
   L-glutamate ⇌ D-glutamate  (intracellular)
   Genes: Acife_0309 or MetaCyc_GH39_313_MONOMER

3. UDP-N-acetylmuramate:L-alanine ligase (ADP-forming), EC 6.3.2.8
   H(+) + UDP-N-acetylmuramoyl-L-alaninate(3-) + ADP + phosphate ⇌ ATP + L-alanine zwitterion + UDP-N-acetyl-alpha-D-muramate  (intracellular)
   Genes: Acife_2820 or MetaCyc_GH39_1125_MONOMER or MetaCyc_GH39_2871_MONOMER

4. L-Glutamine amidohydrolase, EC 1.4.1.13, 1.4.7.1, 3.5.1.2, 3.5.1.38, 4.3.3.6, 6.3.5.4, 6.3.5.5
   H2O + L-glutamine zwitterion ⇌ NH4(+) + L-glutamate  (intracellular)
   Genes: Acife_0856 or Acife_2341 or MetaCyc_GH39_1032_MONOMER or MetaCyc_GH39_1033_MONOMER or MetaCyc_GH39_2197_MONOMER or MetaCyc_GH39_2198_MONOMER

5. L-glutamate:NAD+ oxidoreductase (deaminating), EC 1.4.1.2, 1.4.1.3, 1.4.1.4
   H2O + NAD(+) + L-glutamate ⇌ H(+) + NADH(2-) + NH4(+) + 2-oxoglutarate  (intracellular)
   Genes: Acife_1371 or Acife_2167 or Acife_2168

6. L-Glutamate:NADP+ oxidoreductase (deaminating), EC 1.4.1.13, 1.4.1.2, 1.4.1.3, 1.4.1.4
   H2O + NADP(+) + L-glutamate ⇌ H(+) + NH4(+) + 2-oxoglutarate + NADPH  (intracellular)
   Genes: Acife_1371 or Acife_2167 or Acife_2168 or MetaCyc_GH39_2198_MONOMER

Genes: Acife_2820, MetaCyc_GH39_1125_MONOMER, MetaCyc_GH39_2871_MONOMER, Acife_2817, MetaCyc_GH39_2868_MONOMER, Acife_0309, MetaCyc_GH39_313_MONOMER, Acife_0856, Acife_2341, MetaCyc_GH39_1032_MONOMER, MetaCyc_GH39_1033_MONOMER, MetaCyc_GH39_2197_MONOMER, MetaCyc_GH39_2198_MONOMER, Acife_1371, Acife_2167, Acife_2168

Subsystem: D-Glutamine and D-glutamate metabolism